Degradation of aromatic compounds - Gordonia bronchialis
KEGG pathway gbr01220
Organism: Gordonia bronchialis (Prokaryotes > Bacteria > Actinomycetota > Gordonia)
The steps and any description are KEGG's general ones. This genome's genes are matched to them by orthology.
Class: Pathway map

Catechol meta-cleavage, catechol => acetyl-CoA / 4-methylcatechol => propanoyl-CoA (module M00569, partly present):
Step 1: Catechol => 2-Hydroxymuconate semialdehyde. Reaction R00816. No gene is listed for this step.
Step 2: 2-Hydroxymuconate semialdehyde => 2-Hydroxymuconate. 2-Hydroxymuconate semialdehyde + NAD+ + H2O <=> 2-Hydroxymuconate + NADH + H+ (R02762, EC 1.2.1.85). Catalysed by aminomuconate-semialdehyde/2-hydroxymuconate-6-semialdehyde dehydrogenase: Gbro_0237.
Step 3: 2-Hydroxymuconate <=> gamma-Oxalocrotonate (R03966, EC 5.3.2.6). Catalysed by 4-oxalocrotonate tautomerase: Gbro_0226, Gbro_2951.
Step 4: gamma-Oxalocrotonate => 2-Hydroxy-2,4-pentadienoate. gamma-Oxalocrotonate <=> 2-Hydroxy-2,4-pentadienoate + CO2 (R02602, EC 4.1.1.77). Catalysed by 2-oxo-3-hexenedioate decarboxylase: Gbro_0225.
Step 5: 2-Hydroxy-2,4-pentadienoate => 4-Hydroxy-2-oxopentanoate. 2-Hydroxy-2,4-pentadienoate + H2O <=> 4-Hydroxy-2-oxopentanoate (R02601, EC 4.2.1.80). Catalysed by 2-keto-4-pentenoate hydratase: Gbro_0224, Gbro_0909.
Step 6: 4-Hydroxy-2-oxopentanoate => Pyruvate + Acetaldehyde. Acetaldehyde + Pyruvate <=> 4-Hydroxy-2-oxopentanoate (R00750, EC 4.1.3.39). Catalysed by 4-hydroxy 2-oxovalerate aldolase: Gbro_0238, Gbro_0911.
Step 7: Acetaldehyde => Acetyl-CoA. Acetaldehyde + CoA + NAD+ <=> Acetyl-CoA + NADH + H+ (R00228, EC 1.2.1.10). Catalysed by acetaldehyde dehydrogenase: Gbro_0239, Gbro_0910.
Step 8: New starting compound: 4-Methylcatechol => 2-Hydroxy-5-methyl-cis,cis-muconic semialdehyde. Reaction R05295. No gene is listed for this step.
Step 9: 2-Hydroxy-5-methyl-cis,cis-muconic semialdehyde => 2-Hydroxy-5-methyl-cis,cis-muconate. 2-Hydroxy-5-methyl-cis,cis-muconic semialdehyde + NAD+ + H2O <=> 2-Hydroxy-5-methyl-cis,cis-muconate + NADH + H+ (R05353, EC 1.2.1.85). Catalysed by aminomuconate-semialdehyde/2-hydroxymuconate-6-semialdehyde dehydrogenase: Gbro_0237.
Step 10: 2-Hydroxy-5-methyl-cis,cis-muconate <=> 2-Oxo-5-methyl-cis-muconate (R05389, EC 5.3.2.6). Catalysed by 4-oxalocrotonate tautomerase: Gbro_0226, Gbro_2951.
Step 11: 2-Oxo-5-methyl-cis-muconate => 2-Hydroxy-cis-hex-2,4-dienoate. 2-Oxo-5-methyl-cis-muconate <=> 2-Hydroxy-cis-hex-2,4-dienoate + CO2 (R05374, EC 4.1.1.77). Catalysed by 2-oxo-3-hexenedioate decarboxylase: Gbro_0225.
Step 12: 2-Hydroxy-cis-hex-2,4-dienoate => 4-Hydroxy-2-oxohexanoic acid. Reaction R05864. No gene is listed for this step.
Step 13: 4-Hydroxy-2-oxohexanoic acid => Pyruvate + Propanal. Reaction R05298. No gene is listed for this step.
Step 14: Propanal => Propanoyl-CoA. Reaction R09097. No gene is listed for this step.

Trans-cinnamate degradation, trans-cinnamate => acetyl-CoA (module M00545, partly present):
Step 1: trans-Cinnamate => cis-3-(3-Carboxyethenyl)-3,5-cyclohexadiene-1,2-diol. trans-Cinnamate + Oxygen + NADH + H+ <=> cis-3-(3-Carboxyethenyl)-3,5-cyclohexadiene-1,2-diol + NAD+ (R06783, EC 1.14.12.19). Catalysed by 3-phenylpropionate/trans-cinnamate dioxygenase ferredoxin reductase component: Gbro_4611.
Step 2: cis-3-(3-Carboxyethenyl)-3,5-cyclohexadiene-1,2-diol => trans-2,3-Dihydroxycinnamate. Reaction R06785. No gene is listed for this step.
Step 3: From the substrate of step 1: trans-Cinnamate => trans-3-Hydroxycinnamate. Reaction R06781. No gene is listed for this step.
Step 4: trans-3-Hydroxycinnamate => trans-2,3-Dihydroxycinnamate. Reaction R06787. No gene is listed for this step.
Step 5: trans-2,3-Dihydroxycinnamate => 2-Hydroxy-6-ketononatrienedioate. Reaction R06788. No gene is listed for this step.
Step 6: 2-Hydroxy-6-ketononatrienedioate => 2-Hydroxy-2,4-pentadienoate. 2-Hydroxy-6-ketononatrienedioate + H2O <=> 2-Hydroxy-2,4-pentadienoate + Fumarate (R06789, EC 3.7.1.14). Catalysed by 2-hydroxy-6-oxonona-2,4-dienedioate hydrolase: Gbro_4501.
Step 7: 2-Hydroxy-2,4-pentadienoate => 4-Hydroxy-2-oxopentanoate. Reaction R02601 (Gbro_0224, Gbro_0909), as in step 5 of module M00569.
Step 8: 4-Hydroxy-2-oxopentanoate => Acetaldehyde. Reaction R00750 (Gbro_0238, Gbro_0911), as in step 6 of module M00569.
Step 9: Acetaldehyde => Acetyl-CoA. Reaction R00228 (Gbro_0239, Gbro_0910), as in step 7 of module M00569.

Benzoate degradation, benzoate => catechol / methylbenzoate => methylcatechol (module M00551, partly present):
Step 1: Benzoate => (1R,6S)-1,6-Dihydroxycyclohexa-2,4-diene-1-carboxylate. Benzoate + NADH + H+ + Oxygen <=> (1R,6S)-1,6-Dihydroxycyclohexa-2,4-diene-1-carboxylate + NAD+ (R05621, EC 1.14.12.10). Catalysed by benzoate/toluate 1,2-dioxygenase subunit alpha: Gbro_4158; benzoate/toluate 1,2-dioxygenase subunit beta: Gbro_4159; benzoate/toluate 1,2-dioxygenase reductase component: Gbro_4160.
Step 2: (1R,6S)-1,6-Dihydroxycyclohexa-2,4-diene-1-carboxylate => Catechol. Reaction R00813. No gene is listed for this step.
Step 3: New starting compound: Toluate => cis-1,2-Dihydroxy-4-methylcyclohexa-3,5-diene-1-carboxylate. Toluate + Oxygen + NADH + H+ <=> cis-1,2-Dihydroxy-4-methylcyclohexa-3,5-diene-1-carboxylate + NAD+ (R05290, EC 1.14.12.-). Catalysed by benzoate/toluate 1,2-dioxygenase subunit alpha: Gbro_4158; benzoate/toluate 1,2-dioxygenase subunit beta: Gbro_4159; benzoate/toluate 1,2-dioxygenase reductase component: Gbro_4160.
Step 4: cis-1,2-Dihydroxy-4-methylcyclohexa-3,5-diene-1-carboxylate => 4-Methylcatechol. Reaction R05292. No gene is listed for this step.
Step 5: New starting compound: o-Toluate => 1,2-Dihydroxy-6-methylcyclohexa-3,5-dienecarboxylate. o-Toluate + Oxygen + NADH + H+ <=> 1,2-Dihydroxy-6-methylcyclohexa-3,5-dienecarboxylate + NAD+ (R05428, EC 1.14.12.-). Catalysed by benzoate/toluate 1,2-dioxygenase subunit alpha: Gbro_4158; benzoate/toluate 1,2-dioxygenase subunit beta: Gbro_4159; benzoate/toluate 1,2-dioxygenase reductase component: Gbro_4160.
Step 6: 1,2-Dihydroxy-6-methylcyclohexa-3,5-dienecarboxylate => 2,3-Dihydroxytoluene. Reaction R05314. No gene is listed for this step.
Step 7: New starting compound: m-Methylbenzoate => 1,6-Dihydroxy-5-methylcyclohexa-2,4-dienecarboxylate. m-Methylbenzoate + NADH + Oxygen + H+ <=> 1,6-Dihydroxy-5-methylcyclohexa-2,4-dienecarboxylate + NAD+ (R05665, EC 1.14.12.-). Catalysed by benzoate/toluate 1,2-dioxygenase subunit alpha: Gbro_4158; benzoate/toluate 1,2-dioxygenase subunit beta: Gbro_4159; benzoate/toluate 1,2-dioxygenase reductase component: Gbro_4160.
Step 8: 1,6-Dihydroxy-5-methylcyclohexa-2,4-dienecarboxylate => 2,3-Dihydroxytoluene. Reaction R05309. No gene is listed for this step.

Catechol ortho-cleavage, catechol => 3-oxoadipate (module M00568, partly present):
Step 1: Catechol => cis,cis-Muconate. Catechol + Oxygen <=> cis,cis-Muconate (R00817, EC 1.13.11.1). Catalysed by catechol 1,2-dioxygenase: Gbro_4154.
Step 2: cis,cis-Muconate => (S)-5-Oxo-2,5-dihydrofuran-2-acetate. Reaction R06989. No gene is listed for this step.
Step 3: (S)-5-Oxo-2,5-dihydrofuran-2-acetate <=> 2-Oxo-2,3-dihydrofuran-5-acetate (R06990, EC 5.3.3.4). Catalysed by muconolactone D-isomerase: Gbro_4155.
Step 4: 2-Oxo-2,3-dihydrofuran-5-acetate => 3-Oxoadipate. 2-Oxo-2,3-dihydrofuran-5-acetate + H2O <=> 3-Oxoadipate (R02991, EC 3.1.1.24). Catalysed by 3-oxoadipate enol-lactonase: Gbro_4165.

Further reactions:
2-Hydroxycyclohexane-1-carbonyl-CoA => 2-Oxocyclohexane-1-carbonyl-CoA. 2-Hydroxycyclohexane-1-carbonyl-CoA + NAD+ <=> 2-Oxocyclohexane-1-carbonyl-CoA + NADH + H+ (R05582, EC 1.1.1.-). Catalysed by 2-hydroxycyclohexanecarboxyl-CoA dehydrogenase: Gbro_2929.
Succinate + 2-Hydroxy-2,4-pentadienoate => 2-Hydroxy-6-oxonona-2,4-diene-1,9-dioate. 2-Hydroxy-2,4-pentadienoate + Succinate <=> 2-Hydroxy-6-oxonona-2,4-diene-1,9-dioate + H2O (R02603, EC 3.7.1.14). Catalysed by 2-hydroxy-6-oxonona-2,4-dienedioate hydrolase: Gbro_4501.
4-Methylcatechol => 3-Methyl-cis,cis-hexadienedioate. 4-Methylcatechol + Oxygen <=> 3-Methyl-cis,cis-hexadienedioate (R05299, EC 1.13.11.1). Catalysed by catechol 1,2-dioxygenase: Gbro_4154.
Toluate => cis-1,2-Dihydroxy-4-methylcyclohexa-3,5-diene-1-carboxylate. Toluate + Oxygen + NADPH + H+ <=> cis-1,2-Dihydroxy-4-methylcyclohexa-3,5-diene-1-carboxylate + NADP+ (R05291, EC 1.14.12.-). Catalysed by benzoate/toluate 1,2-dioxygenase subunit alpha: Gbro_4158; benzoate/toluate 1,2-dioxygenase subunit beta: Gbro_4159; benzoate/toluate 1,2-dioxygenase reductase component: Gbro_4160.
2-Carboxy-2,5-dihydro-5-oxofuran-2-acetate => 2-Oxo-2,3-dihydrofuran-5-acetate. 2-Carboxy-2,5-dihydro-5-oxofuran-2-acetate <=> 2-Oxo-2,3-dihydrofuran-5-acetate + CO2 (R03470, EC 4.1.1.44). Catalysed by 4-carboxymuconolactone decarboxylase: Gbro_3850.
Benzoate => (1R,6S)-1,6-Dihydroxycyclohexa-2,4-diene-1-carboxylate. Benzoate + NADPH + H+ + Oxygen <=> (1R,6S)-1,6-Dihydroxycyclohexa-2,4-diene-1-carboxylate + NADP+ (R05622, EC 1.14.12.10). Catalysed by benzoate/toluate 1,2-dioxygenase subunit alpha: Gbro_4158; benzoate/toluate 1,2-dioxygenase subunit beta: Gbro_4159; benzoate/toluate 1,2-dioxygenase reductase component: Gbro_4160.
epsilon-Caprolactone => 6-Hydroxyhexanoic acid. epsilon-Caprolactone + H2O <=> 6-Hydroxyhexanoic acid (R03751, EC 3.1.1.17). Catalysed by gluconolactonase: Gbro_2991.
4-Hydroxyphenylacetate => 3,4-Dihydroxyphenylacetate. 4-Hydroxyphenylacetate + Oxygen + NADH + H+ <=> 3,4-Dihydroxyphenylacetate + NAD+ + H2O (R02698, EC 1.14.14.9). Catalysed by 4-hydroxyphenylacetate 3-monooxygenase: Gbro_1818.
3,4-Dihydroxy-9,10-secoandrosta-1,3,5(10)-triene-9,17-dione => 3-Hydroxy-5,9,17-trioxo-4,5:9,10-disecoandrosta-1(10),2-dien-4-oate. 3,4-Dihydroxy-9,10-secoandrosta-1,3,5(10)-triene-9,17-dione + Oxygen <=> 3-Hydroxy-5,9,17-trioxo-4,5:9,10-disecoandrosta-1(10),2-dien-4-oate (R04597, EC 1.13.11.25). Catalysed by 3,4-dihydroxy-9,10-secoandrosta-1,3,5(10)-triene-9,17-dione 4,5-dioxygenase: Gbro_0921.
Phenylpropanoate => cis-3-(Carboxy-ethyl)-3,5-cyclo-hexadiene-1,2-diol. Phenylpropanoate + Oxygen + NADH + H+ <=> cis-3-(Carboxy-ethyl)-3,5-cyclo-hexadiene-1,2-diol + NAD+ (R06782, EC 1.14.12.19). Catalysed by 3-phenylpropionate/trans-cinnamate dioxygenase ferredoxin reductase component: Gbro_4611.
1-Hydroxymethylnaphthalene => 1-Naphthaldehyde. 1-Hydroxymethylnaphthalene + NAD+ <=> 1-Naphthaldehyde + NADH + H+ (R06917, EC 1.1.1.1). Catalysed by S-(hydroxymethyl)glutathione dehydrogenase / alcohol dehydrogenase: Gbro_3128; alcohol dehydrogenase, propanol-preferring: Gbro_0581, Gbro_3529.
(2-Naphthyl)methanol => 2-Naphthaldehyde. (2-Naphthyl)methanol + NAD+ <=> 2-Naphthaldehyde + NADH + H+ (R06927, EC 1.1.1.1). Catalysed by S-(hydroxymethyl)glutathione dehydrogenase / alcohol dehydrogenase: Gbro_3128; alcohol dehydrogenase, propanol-preferring: Gbro_0581, Gbro_3529.
2-Fluorobenzoate => 6-Fluorocyclohexadiene-cis,cis-1,2-diol-1-carboxylate. 2-Fluorobenzoate + NADH + H+ + Oxygen <=> 6-Fluorocyclohexadiene-cis,cis-1,2-diol-1-carboxylate + NAD+ (R08101, EC 1.14.12.10). Catalysed by benzoate/toluate 1,2-dioxygenase subunit alpha: Gbro_4158; benzoate/toluate 1,2-dioxygenase subunit beta: Gbro_4159; benzoate/toluate 1,2-dioxygenase reductase component: Gbro_4160.
3-Fluorobenzoate => 5-Fluorocyclohexadiene-cis,cis-1,2-diol-1-carboxylate. 3-Fluorobenzoate + NADH + H+ + Oxygen <=> 5-Fluorocyclohexadiene-cis,cis-1,2-diol-1-carboxylate + NAD+ (R08109, EC 1.14.12.10). Catalysed by benzoate/toluate 1,2-dioxygenase subunit alpha: Gbro_4158; benzoate/toluate 1,2-dioxygenase subunit beta: Gbro_4159; benzoate/toluate 1,2-dioxygenase reductase component: Gbro_4160.
4-Fluorobenzoate => 4-Fluorocyclohexadiene-cis,cis-1,2-diol-1-carboxylate. 4-Fluorobenzoate + NADH + H+ + Oxygen <=> 4-Fluorocyclohexadiene-cis,cis-1,2-diol-1-carboxylate + NAD+ (R08110, EC 1.14.12.10). Catalysed by benzoate/toluate 1,2-dioxygenase subunit alpha: Gbro_4158; benzoate/toluate 1,2-dioxygenase subunit beta: Gbro_4159; benzoate/toluate 1,2-dioxygenase reductase component: Gbro_4160.
